One subsystem of AGORA2 Salmonella enterica subsp enterica serovar Muenchen str 08 1125, a genome-scale metabolic model of Salmonella enterica subsp enterica serovar Muenchen str 08 1125, version 2.01: 5 reactions and 6 genes.

- Dimethylallyl diphosphate + Isopentenyl diphosphate => Geranyl diphosphate + Diphosphate in the cytosol. Dimethylallyltranstransferase (EC 2.5.1.1), encoded by (WP_017465418.1 or L098_RS23920) and unknown genes and (L098_RS07355 or WP_000348074.1). Rhea 22411; KEGG R01658; MetaNetX MNXR97512.
- Geranyl diphosphate + Isopentenyl diphosphate => Farnesyl diphosphate + Diphosphate in the cytosol. Geranyltranstransferase (EC 2.5.1.10), encoded by ((WP_017465418.1 or L098_RS23920) and unknown gene and (L098_RS07355 or WP_000348074.1) and unknown gene) or (WP_000348074.1 or L098_RS07355). Rhea 19364; KEGG R02003; MetaNetX MNXR99634.
- Farnesyl diphosphate + Isopentenyl diphosphate => 2-trans,6-trans,10-trans-geranylgeranyl diphosphate(3-) + Diphosphate in the cytosol. Farnesyltranstransferase (EC 2.5.1.29), encoded by WP_017465418.1 or L098_RS23920. MetaNetX MNXR55435.
- Farnesyl diphosphate + Isopentenyl diphosphate => Diphosphate + trans,trans,cis-Geranylgeranyl diphosphate in the cytosol. Farnesyltranstransferase (Trans, Trans, Cis-Geranylgeranyl Diphosphate-Generating) (EC 2.5.1.-), encoded by L098_RS22600. MetaNetX MNXR99666.
- proton + Nicotinamide adenine dinucleotide - reduced + O2 + squalene => (S)-2,3-epoxysqualene + Water + Nicotinamide adenine dinucleotide in the cytosol. Squalene epoxidase (nad[c]), encoded by WP_000826825.1. MetaNetX MNXR4898.

Subsystem: Cholesterol metabolism